One subsystem of KBase model GCF_000012645.1, a genome-scale metabolic model of Prochlorococcus marinus str. MIT 9312: 9 reactions and 11 genes.
The model file names no subsystems; reactions are grouped by the subsystem or pathway that their identifiers have in BiGG, VMH, KEGG or MetaCyc, so a group may be only a fragment of its pathway.

reaction | equation | compartment | EC | gene rule | PMID
quinone reductase | NADPH + H+ + Ubiquinone-8 => NADP + Ubiquinol-8 | cytosol | 1.6.5.2, 1.6.99.6 | PMT9312_RS01500 and PMT9312_RS01495 and PMT9312_RS01490 and PMT9312_RS00880 and PMT9312_RS00810 and PMT9312_RS00815 | -
succinate dehyrdogenase | FADH2 + Ubiquinone-8 => FAD + H+ + Ubiquinol-8 | cytosol | - | PMT9312_RS07005 | -
NADH dehydrogenase (menaquinone-8 & 0 protons) | NADH + H+ + Menaquinone 8 => NAD + Menaquinol 8 | cytosol | 1.6.5.3 | PMT9312_RS00425 | -
quinone reductase | NADH + H+ + 2-Demethylmenaquinone 8 => NAD + 2-Demethylmenaquinol 8 | cytosol | 1.6.5.2, 1.6.5.3 | PMT9312_RS00425 | -
NADH dehydrogenase (demethylmenaquinone-8 & 2.8 protons) | NADH [cytosol] + 3.8 H+ [cytosol] + 2-Demethylmenaquinone 8 [cytosol] <=> NAD [cytosol] + 2.8 H+ [extracellular space] + 2-Demethylmenaquinol 8 [cytosol] | several | 1.6.5.3 | PMT9312_RS01500 and PMT9312_RS01495 and PMT9312_RS01490 and PMT9312_RS00880 and PMT9312_RS00810 and PMT9312_RS00815 | -
NAD(P) transhydrogenase | NADH [cytosol] + NADP [cytosol] + 2 H+ [extracellular space] <=> NAD [cytosol] + NADPH [cytosol] + 2 H+ [cytosol] | several | 1.6.1.1 | PMT9312_RS06430 and PMT9312_RS06425 and PMT9312_RS06420 | -
quinone reductase | NADPH + H+ + 2-Demethylmenaquinone 8 => NADP + 2-Demethylmenaquinol 8 | cytosol | 1.6.5.2, 1.6.99.6 | PMT9312_RS01490 and PMT9312_RS01495 and PMT9312_RS01500 and PMT9312_RS00880 and PMT9312_RS00810 and PMT9312_RS00815 | -
NADH dehydrogenase (menaquinone-8 & 2 protons) | NADH [cytosol] + 3 H+ [cytosol] + Menaquinone 8 [cytosol] => NAD [cytosol] + 2 H+ [extracellular space] + Menaquinol 8 [cytosol] | several | 1.6.5.3 | PMT9312_RS01490 and PMT9312_RS01500 and PMT9312_RS01495 and PMT9312_RS00880 and PMT9312_RS00810 and PMT9312_RS00815 | -
NADPH Quinone Reductase (Menaquinone-8) | NADPH + H+ + Menaquinone 8 => NADP + Menaquinol 8 | cytosol | 1.6.99.6 | PMT9312_RS01490 and PMT9312_RS01500 and PMT9312_RS01495 and PMT9312_RS00880 and PMT9312_RS00810 and PMT9312_RS00815 | -

Genes: PMT9312_RS01500, PMT9312_RS01495, PMT9312_RS01490, PMT9312_RS00880, PMT9312_RS00810, PMT9312_RS00815, PMT9312_RS07005, PMT9312_RS00425, PMT9312_RS06430, PMT9312_RS06425, PMT9312_RS06420

Subsystem: Oxidative Phosphorylation